THIAZOLE-SYN-GS1 in Phenylobacterium zucineum
Subsystem of Phenylobacterium-zucineum (paromita98/RECONSTRUCTION-OF-GENOME-SCALE-METABOLIC-MODEL), a genome-scale metabolic model of Phenylobacterium zucineum. It holds 4 reactions and 3 genes.

- Pyruvate + H+ + Glyceraldehyde3-phosphate => CO2 + 1-deoxy-D-xylulose5-phosphate in the cytosol. 1-Deoxy-D-xylulose-5-phosphate pyruvate-lyase (carboxylating) (EC 2.2.1.7, 4.1.3.37), encoded by NC_011144_1_1004549_1006450. KEGG R05636; MetaNetX MNXR97831.
- 1-deoxy-D-xylulose5-phosphate + C-terminal Gly-NH-CH(2)-C(O)SH residue + Iminoglycine => 2 H2O + (2R,5Z)-4-methyl-5-[2-(phosphonatooxy)ethylidene]-2,5-dihydro-1,3-thiazole-2-carboxylate + C-terminal Gly-Gly residue in the cytosol. thiazole synthase (EC 2.8.1.10), encoded by NC_011144_1_2072213_2071437.
- L-Cysteine + a [ThiI sulfur-carrier protein]-L-cysteine => L-Alanine + a ThiI persulfide in the cytosol. RXN-9787 (EC 2.8.1.7), encoded by NC_011144_1_1925467_1924274.
- 2 Reducedferredoxin + a ThiI persulfide + Adenylated-ThiS-Proteins => AMP + 2 Oxidizedferredoxin + a [ThiI sulfur-carrier protein]-L-cysteine + C-terminal Gly-NH-CH(2)-C(O)SH residue in the cytosol. RXN-9788 (EC 2.8.1.7), encoded by NC_011144_1_1925467_1924274.